Path2Models BMID000000142743: D-Alanine metabolism
Organism: Clostridium botulinum (strain 230613 / Type F)
2 reactions and 3 genes.
The model assigns no subsystems; reactions are grouped by the KEGG pathway of their KEGG reaction, so a group may be only a fragment of its pathway. Arrows are two-way because the pipeline did not curate directions.

- H(+) + D-alanyl-D-alanine + ADP + phosphate <-> 2 D-alanine zwitterion + ATP in the intracellular. D-alanine:D-alanine ligase (ADP-forming) (EC 6.3.2.4), encoded by CBF_0506. KEGG R01150.
- D-alanine zwitterion <-> L-alanine zwitterion in the intracellular. alanine racemase (EC 5.1.1.1), encoded by CBF_1716 or CBF_3565. KEGG R00401.

Genes: CBF_0506, CBF_1716, CBF_3565